blankName (SysBioChalmers/Yarrowia_Multifactor): Cysteine and methionine metabolism
Organism: Yarrowia lipolytica CLIB122
26 reactions and 19 genes.

reaction | equation | compartment | EC | gene rule | PMID
homoserine O-trans-acetylase | L-homoserine + acetyl-CoA + 0.40134 prot_Q6C7H3 → O-acetyl-L-homoserine + CoA | cytoplasm | - | YALI0E00836g | -
cystathionine gamma-synthase | L-cysteine + O-acetyl-L-homoserine + 0.141781 prot_Q6C8S4 → H+_p+1 + acetate + L-cystathionine | cytoplasm | - | YALI0D17402g | -
adenosylmethionine decarboxylase | H+_p+1 + S-adenosyl-L-methionine + 7.59804 prot_Q6C579 → S-adenosylmethioninamine + CO2 | cytoplasm | - | YALI0E20361g | -
spermidine synthase | S-adenosylmethioninamine + putrescine + 0.566629 prot_Q6C706 → H+_p+1 + 5'-S-methyl-5'-thioadenosine + spermidine | cytoplasm | - | YALI0E04763g | -
O-succinylhomoserine lyase (L-cysteine) (reversible) | H+_p+1 + L-cystathionine + succinate + 0.491772 prot_Q6CAR4 → L-cysteine + O-succinyl-L-homoserine | cytoplasm | - | YALI0D00605g | -
O-succinylhomoserine lyase (L-cysteine) | L-cysteine + O-succinyl-L-homoserine + 0.190688 prot_Q6CAR4 → H+_p+1 + L-cystathionine + succinate | cytoplasm | - | YALI0D00605g | -
O-succinylhomoserine lyase (L-cysteine) (reversible) | H+_p+1 + L-cystathionine + succinate + 0.649307 prot_Q6C2Q9 → L-cysteine + O-succinyl-L-homoserine | cytoplasm | - | YALI0F05874g | -
O-succinylhomoserine lyase (L-cysteine) | L-cysteine + O-succinyl-L-homoserine + 0.293138 prot_Q6C2Q9 → H+_p+1 + L-cystathionine + succinate | cytoplasm | - | YALI0F05874g | -
cystathionine b-lyase | H2O + L-cystathionine + 0.5304 prot_Q6CAR4 → L-homocysteine + ammonium + pyruvate | cytoplasm | - | YALI0D00605g | -
homocysteine S-methyltransferase | L-homocysteine + S-adenosyl-L-methionine + 256.54 prot_Q6C0D6 → H+_p+1 + S-adenosyl-L-homocysteine + L-methionine | cytoplasm | - | YALI0F25641g | -
adenosylhomocysteinase | S-adenosyl-L-homocysteine + H2O + 3.02723 prot_Q6C211 → L-homocysteine + adenosine | cytoplasm | - | YALI0F11759g | -
5-methyltetrahydropteroyltriglutamate-homocysteine S-methyltransferase | 5-methyltetrahydropteroyltri-L-glutamic acid + L-homocysteine + 8.2962 prot_Q6C638 → tetrahydropteroyltri-L-glutamic acid + L-methionine | cytoplasm | - | YALI0E12683g | -
methionine adenosyltransferase | ATP + H2O + L-methionine + 0.913652 prot_Q6CEM5 → diphosphate + S-adenosyl-L-methionine + phosphate | cytoplasm | - | YALI0B14509g | -
O-succinylhomoserine lyase (elimination) | O-succinyl-L-homoserine + 42.2432 prot_Q6C5Q8 → ammonium + 2-oxobutanoate + succinate | cytoplasm | - | YALI0E16016g | - Closed in the default model.
5'-methylthioadenosine phosphorylase | 5'-S-methyl-5'-thioadenosine + phosphate + 1.89445 prot_Q6CES3 → adenine + S-methyl-5-thio-alpha-D-ribose 1-phosphate | cytoplasm | - | YALI0B13420g | -
5-methylthioribose-1-phosphate isomerase | S-methyl-5-thio-alpha-D-ribose 1-phosphate + 24.5252 prot_Q6CGS4 → S-methyl-5-thio-D-ribulose 1-phosphate | cytoplasm | - | YALI0A16698g | -
5-methylthio-5-deoxy-D-ribulose 1-phosphate dehydratase | S-methyl-5-thio-D-ribulose 1-phosphate + 0.353668 prot_Q6CBB0 → 5-(methylsulfanyl)-2,3-dioxopentyl phosphate + H2O | cytoplasm | - | YALI0C20427g | -
2,3-diketo-5-methylthio-1-phosphopentane degradation reaction | 5-(methylsulfanyl)-2,3-dioxopentyl phosphate + 3 H2O + 0.0116067 prot_Q6C8V1 + 0.00917751 prot_Q6CH03 → 6 H+_p+1 + 4-methylthio-2-oxobutanoate + formate + phosphate | cytoplasm | - | YALI0A14498g and YALI0D16797g | -
2-keto-4-methylthiobutyrate transamination | 4-methylthio-2-oxobutanoate + L-glutamate + 0.826397 prot_standard → 2-oxoglutarate + L-methionine | cytoplasm | - | - | -
5-methylthioribose-1-phosphate isomerase (reversible) | S-methyl-5-thio-D-ribulose 1-phosphate + 4.12342 prot_Q6CGS4 → S-methyl-5-thio-alpha-D-ribose 1-phosphate | cytoplasm | - | YALI0A16698g | -
spermidine synthase | S-adenosylmethioninamine + putrescine + 0.402019 prot_Q6C3P7 → H+_p+1 + 5'-S-methyl-5'-thioadenosine + spermidine | cytoplasm | - | YALI0E33143g | -
O-acetylhomoserine (thiol)-lyase | O-acetyl-L-homoserine + methanethiol + 1.01069 prot_Q6C7U9 → H+_p+1 + acetate + L-methionine | cytoplasm | - | YALI0D25168g | -
O-acetylhomoserine (thiol)-lyase | O-acetyl-L-homoserine + hydrogen sulfide + 1.06461 prot_Q6C7U9 → H+_p+1 + L-homocysteine + acetate | cytoplasm | - | YALI0D25168g | -
serine O-acetyltransferase | L-serine + acetyl-CoA + 0.826397 prot_standard → O-acetyl-L-serine + CoA | cytoplasm | - | - | -
cysteine synthase | hydrogen sulfide + O-acetyl-L-serine + 0.0550659 prot_Q6C7U9 → H+_p+1 + acetate + L-cysteine | cytoplasm | - | YALI0D25168g | -
L-Serine hydro-lyase | L-serine + 2.23098 prot_Q6CE17 → dehydroalanine + H2O | cytoplasm | - | YALI0B19360g | -